Glycine, serine, alanine, and threonine metabolism in Salmonella enterica subsp enterica serovar Enteritidis str CVM N202
Subsystem of AGORA2 Salmonella enterica subsp enterica serovar Enteritidis str CVM N202, a genome-scale metabolic model of Salmonella enterica subsp enterica serovar Enteritidis str CVM N202, version 2.01. It holds 18 reactions and 24 genes.

- L-aspartate + ATP → 4-Phospho-L-aspartate + ADP in the cytosol. aspartate kinase, irreversible, encoded by 925127.3.1864.peg or 925127.3.4045.peg or 925127.3.4167.peg.
- L-Aspartate 4-semialdehyde + NADP+ + phosphate ⇌ 4-Phospho-L-aspartate + H+ + NADPH in the cytosol. aspartate-semialdehyde dehydrogenase (EC 1.2.1.11), encoded by 925127.3.1109_2.peg.
- Choline sulfate + H2O → Choline + H+ + sulfate in the cytosol. Choline sulfate sulfohydrolase (EC 3.1.6.6), encoded by SEEEN202_RS39975.
- L-homoserine + NAD+ ⇌ L-Aspartate 4-semialdehyde + H+ + NADH in the cytosol. homoserine dehydrogenase (NADH) (EC 1.1.1.3), encoded by 925127.3.4045_1.peg or 925127.3.4167_1.peg.
- L-homoserine + NADP+ ⇌ L-Aspartate 4-semialdehyde + H+ + NADPH in the cytosol. homoserine dehydrogenase (NADPH) (EC 1.1.1.3), encoded by 925127.3.4045.peg or 925127.3.4167.peg.
- ATP + L-homoserine → ADP + H+ + O-phosphonato-L-homoserine(2-) in the cytosol. homoserine kinase (EC 2.7.1.39), encoded by 925127.3.4166_6.peg.
- H2O + O-phosphonato-L-homoserine(2-) → phosphate + L-threonine in the cytosol. Threonine Synthase (EC 4.2.3.1), encoded by 925127.3.4165.peg.
- L-threonine → Acetaldehyde + Glycine in the cytosol. Threonine aldolase, encoded by 925127.3.4742.peg.
- Glycine + H+ + Lipoylprotein → S-Aminomethyldihydrolipoylprotein + CO2 in the cytosol. glycine-cleavage complex (EC 1.4.4.2), encoded by SEEEN202_RS36570.
- S-Aminomethyldihydrolipoylprotein + 5,6,7,8-Tetrahydrofolate → Dihydrolipolprotein + 5,10-Methylenetetrahydrofolate + Ammonium in the cytosol. glycine cleavage complex (EC 2.1.2.10), encoded by SEEEN202_RS36565 and SEEEN202_RS36560.
- Dihydrolipolprotein + NAD+ → H+ + Lipoylprotein + NADH in the cytosol. glycine-cleavage complex (EC 1.8.1.4), encoded by (SEEEN202_RS36570 and SEEEN202_RS36565) or (SEEEN202_RS36565 and unknown genes.
- L-serine + 5,6,7,8-Tetrahydrofolate ⇌ Glycine + H2O + 5,10-Methylenetetrahydrofolate in the cytosol. Glycine Hydroxymethyltransferase, Reversible (EC 2.1.2.1), encoded by 925127.3.3335.peg or 925127.3.4050.peg.
- Acetyl-CoA + Glycine → L-2-amino-3-oxobutanoic acid + CoA in the cytosol. glycine C-acetyltransferase irreversible, encoded by 925127.3.3006_4.peg.
- NAD+ + L-threonine → L-2-amino-3-oxobutanoic acid + H+ + NADH in the cytosol. L-threonine dehydrogenase (EC 1.1.1.103), encoded by 925127.3.3007.peg.
- L-threonine → 2-Oxobutanoate + Ammonium in the cytosol. L-Threonine Deaminase (EC 4.3.1.19), encoded by 925127.3.2490_2.peg or 925127.3.290_3.peg.
- 3-phosphonatooxypyruvate(3-) + L-glutamate → 2-Oxoglutarate + O-Phospho-L-serine in the cytosol. Phosphoserine Transaminase (EC 2.6.1.52), encoded by 925127.3.3625_2.peg.
- H2O + O-Phospho-L-serine → phosphate + L-serine in the cytosol. Phosphoserine Phosphatase (L-Serine) (EC 3.1.3.3), encoded by 925127.3.3072_4.peg or 925127.3.4190_4.peg or 925127.3.4191_4.peg.
- D-serine → Ammonium + Pyruvate in the cytosol. d_Serine deaminase (EC 4.3.1.18), encoded by SEEEN202_RS37605.

Genes: 925127.3.1109_2.peg, 925127.3.1864.peg, 925127.3.4045.peg, 925127.3.4167.peg, SEEEN202_RS39975, SEEEN202_RS36570, SEEEN202_RS36565, SEEEN202_RS36560, 925127.3.3335.peg, 925127.3.4050.peg, 925127.3.3006_4.peg, 925127.3.4045_1.peg, 925127.3.4167_1.peg, 925127.3.4166_6.peg, 925127.3.3625_2.peg, 925127.3.3072_4.peg, 925127.3.4190_4.peg, 925127.3.4191_4.peg, SEEEN202_RS37605, 925127.3.4742.peg, 925127.3.3007.peg, 925127.3.2490_2.peg, 925127.3.290_3.peg, 925127.3.4165.peg